Path2Models BMID000000141801: Nitrogen metabolism
Organism: Bordetella avium (strain 197N)
8 reactions and 18 genes.
The model assigns no subsystems; reactions are grouped by the KEGG pathway of their KEGG reaction, so a group may be only a fragment of its pathway. Arrows are two-way because the pipeline did not curate directions.

1. L-Glutamate:ammonia ligase (ADP-forming), EC 6.3.1.2
   H(+) + L-glutamine zwitterion + ADP + phosphate <-> NH4(+) + ATP + L-glutamate  (intracellular)
   Genes: BAV1931 or BAV2794 or MetaCyc_GCKI_1959_MONOMER

2. L-Glutamate:NADP+ oxidoreductase (transaminating), EC 1.4.1.13
   H(+) + 2-oxoglutarate + L-glutamine zwitterion + NADPH <-> NADP(+) + 2 L-glutamate  (intracellular)
   Genes: BAV3291 or BAV3292 or BAV1836 or BAV3182 or BAV0515 or MetaCyc_GCKI_3368_MONOMER or MetaCyc_GCKI_3369_MONOMER

3. L-glutamate:NAD+ oxidoreductase (transaminating), EC 1.4.1.14
   H(+) + NADH(2-) + 2-oxoglutarate + L-glutamine zwitterion <-> NAD(+) + 2 L-glutamate  (intracellular)
   Genes: BAV3291 or BAV3292 or BAV1836 or BAV3182 or BAV0515

4. L-glutamate:NAD+ oxidoreductase (deaminating), EC 1.4.1.2, 1.4.1.3, 1.4.1.4
   H2O + NAD(+) + L-glutamate <-> H(+) + NADH(2-) + NH4(+) + 2-oxoglutarate  (intracellular)
   Genes: BAV1836 or BAV3182 or BAV3291 or BAV3292

5. L-Glutamate:NADP+ oxidoreductase (deaminating), EC 1.4.1.13, 1.4.1.2, 1.4.1.3, 1.4.1.4
   H2O + NADP(+) + L-glutamate <-> H(+) + NH4(+) + 2-oxoglutarate + NADPH  (intracellular)
   Genes: BAV1836 or BAV3182 or BAV3291 or BAV3292 or MetaCyc_GCKI_3257_MONOMER or MetaCyc_GCKI_3368_MONOMER or MetaCyc_GCKI_3369_MONOMER or MetaCyc_GCKI_1864_MONOMER

6. Formamide amidohydrolase, EC 3.5.1.49
   formamide + H2O <-> NH4(+) + formate  (intracellular)
   Genes: BAV2261 or MetaCyc_GCKI_2302_MONOMER

7. ethylnitronate:oxygen 2-oxidoreductase (nitrite-forming), EC 1.13.12.16
   H(+) + nitrite + H2O + flavin mononucleotide + acetaldehyde <-> FMNH2 + nitroethane + dioxygen  (intracellular)
   Genes: BAV0772 or BAV3197

8. carbonate hydro-lyase (carbon-dioxide-forming), EC 1.6.5.4, 4.2.1.1
   H(+) + bicarbonate <-> CO(2) + H2O  (intracellular)
   Genes: BAV0303 or MetaCyc_GCKI_309_MONOMER

Genes: BAV3291, BAV3292, BAV1836, BAV3182, BAV0515, MetaCyc_GCKI_3368_MONOMER, MetaCyc_GCKI_3369_MONOMER, MetaCyc_GCKI_3257_MONOMER, MetaCyc_GCKI_1864_MONOMER, BAV1931, BAV2794, MetaCyc_GCKI_1959_MONOMER, BAV2261, MetaCyc_GCKI_2302_MONOMER, BAV0772, BAV3197, BAV0303, MetaCyc_GCKI_309_MONOMER